Fructose and mannose metabolism in Listeria monocytogenes
Subsystem of Listeria_monocytogenes_SLCC_2378 (opencobra/cobratoolbox), a genome-scale metabolic model of Listeria monocytogenes. It holds 8 reactions and 10 genes.

1. D-Fructose 1-phosphate D-glyceraldehyde-3-phosphate-lyase (FBA2), EC 4.1.2.13
   D-Fructose 1-phosphate <-> D-Glyceraldehyde + Dihydroxyacetone phosphate  (cytosol)
   Genes: 879088.6.peg.2164 or 879088.6.peg.2564

2. Rhamnulose-1-phosphate aldolase (RMPA), EC 4.1.2.19
   L-Rhamnulose 1-phosphate <-> Dihydroxyacetone phosphate + (S)-lactaldehyde  (cytosol)
   Genes: 879088.6.peg.2873

3. hexokinase (D-fructose:ATP) (HEX7), EC 2.7.1.1, 2.7.1.4
   ATP + D-Fructose -> H+ + ADP + D-Fructose 6-phosphate  (cytosol)
   Genes: 879088.6.peg.795 or 879088.6.peg.831

4. mannose-6-phosphate isomerase (MAN6PI), EC 5.3.1.8
   D-Mannose 6-phosphate <-> D-Fructose 6-phosphate  (cytosol)
   Genes: 879088.6.peg.2140

5. sorbitol-6-phosphate dehydrogenase (SBTPD), EC 1.1.1.140
   NAD+ + D-Sorbitol 6-phosphate <-> H+ + NADH + D-Fructose 6-phosphate  (cytosol)
   Genes: 879088.6.peg.576

6. phosphomannomutase (PMANM), EC 5.4.2.8
   D-Mannose 1-phosphate <-> D-Mannose 6-phosphate  (cytosol)
   Genes: 879088.6.peg.2483

7. L-rhamnose isomerase (RMI), EC 5.3.1.14
   L-Rhamnose <-> L-Rhamnulose  (cytosol)
   Genes: 879088.6.peg.2874

8. rhamnulokinase (RMK), EC 2.7.1.5
   ATP + L-Rhamnulose -> H+ + ADP + L-Rhamnulose 1-phosphate  (cytosol)
   Genes: 879088.6.peg.2875

Genes: 879088.6.peg.2164, 879088.6.peg.2564, 879088.6.peg.795, 879088.6.peg.831, 879088.6.peg.2140, 879088.6.peg.2483, 879088.6.peg.2874, 879088.6.peg.2875, 879088.6.peg.2873, 879088.6.peg.576